Coproplasma_stercorigallinarum_corn_gapFilled_adapted (ParkinsonLab/Chicken_microbiome): hypotaurine degradation
Organism: an organism or community that the file does not name
25 reactions and 1 gene.

1. 2,5-dioxopentanoate:NADP+ 5-oxidoreductase, EC 1.2.1.3, 1.1.1.70
   H2O + NADP + 2,5-Dioxopentanoate <-> 2 H+ + NADPH + 2-Oxoglutarate  (cytosol)
   Genes: k141_44_43_1347
   KEGG R00264; MetaNetX MNXR106443

2. Acetaldehyde:NAD+ oxidoreductase, EC 1.2.1.3, 1.1.1.70
   H2O + NAD + Acetaldehyde -> 2 H+ + NADH + Acetate  (cytosol)
   Genes: k141_44_43_1347
   KEGG R00710; MetaNetX MNXR95749

3. 3-aminopropanal:NAD+ oxidoreductase, EC 1.2.1.3, 1.1.1.70
   2 H+ + NADH + beta-Alanine <-> H2O + NAD + 3-Aminopropanal  (cytosol)
   Genes: k141_44_43_1347
   KEGG R00904; MetaNetX MNXR95748

4. D-Glyceraldehyde:NAD+ oxidoreductase, EC 1.2.1.3, 1.1.1.70
   H2O + NAD + D-Glyceraldehyde -> 2 H+ + NADH + Glycerate  (cytosol)
   Genes: k141_44_43_1347
   KEGG R01752; MetaNetX MNXR100310

5. 4-Aminobutyraldehyde:NAD+ oxidoreductase, EC 1.2.1.3, 1.1.1.70
   H2O + NADP + 4-Aminobutanal -> 2 H+ + NADPH + GABA  (cytosol)
   Genes: k141_44_43_1347
   KEGG R01986; MetaNetX MNXR94991

6. 4-aminobutanal:NAD+ 1-oxidoreductase, EC 1.2.1.3, 1.1.1.70
   H2O + NAD + 4-Aminobutanal -> 2 H+ + NADH + GABA  (cytosol)
   Genes: k141_44_43_1347
   KEGG R02549; MetaNetX MNXR95191

7. Indole-3-acetaldehyde:NAD+ oxidoreductase, EC 1.2.1.3, 1.1.1.70
   H2O + NAD + Indoleacetaldehyde <-> 2 H+ + NADH + Indoleacetate  (cytosol)
   Genes: k141_44_43_1347
   KEGG R02678; MetaNetX MNXR95744

8. 2-Propyn-1-al:NAD+ oxidoreductase, EC 1.2.1.3, 1.1.1.70
   H2O + NAD + 2-Propyn-1-al <-> 2 H+ + NADH + Propynoate  (cytosol)
   Genes: k141_44_43_1347
   KEGG R02940; MetaNetX MNXR107839

9. D-Glucuronolactone:NAD+ oxidoreductase, EC 1.2.1.3, 1.1.1.70
   2 H2O + NAD + Glucurone -> 3 H+ + NADH + D-Glucarate  (cytosol)
   Genes: k141_44_43_1347
   KEGG R02957; MetaNetX MNXR95753

10. 4-Trimethylammoniobutanal:NAD+ 1-oxidoreductase, EC 1.2.1.3, 1.1.1.70
   H2O + NAD + 4-Trimethylammoniobutanal <-> 2 H+ + NADH + gamma-butyrobetaine  (cytosol)
   Genes: k141_44_43_1347
   KEGG R03283; MetaNetX MNXR108074

11. 3,4-Dihydroxyphenylacetaldehyde:NAD+ oxidoreductase, EC 1.2.1.3, 1.1.1.70
   H2O + NAD + Protocatechuatealdehyde <-> 2 H+ + NADH + Homoprotocatechuate  (cytosol)
   Genes: k141_44_43_1347
   KEGG R03300; MetaNetX MNXR94831

12. (S)-Methylmalonate semialdehyde:NAD+ oxidoreductase, EC 1.2.1.3, 1.1.1.70
   H2O + NAD + 3-Oxo-2-methylpropanoate <-> 2 H+ + NADH + Methylmalonate  (cytosol)
   Genes: k141_44_43_1347

13. Imidazole acetaldehyde:NAD+ oxidoreductase, EC 1.2.1.3, 1.1.1.70
   H2O + NAD + Imidazole acetaldehyde <-> 2 H+ + NADH + 4-Imidazoleacetate  (cytosol)
   Genes: k141_44_43_1347
   KEGG R04065; MetaNetX MNXR95745

14. 3alpha,7alpha-Dihydroxy-5beta-cholestan-26-al:NAD+ oxidoreductase, EC 1.2.1.3, 1.1.1.70
   H2O + NAD + 3alpha,7alpha-Dihydroxy-5beta-cholestan-26-al <-> 2 H+ + NADH + 3alpha,7alpha-Dihydroxy-5beta-cholestanate  (cytosol)
   Genes: k141_44_43_1347
   KEGG R04506; MetaNetX MNXR108934

15. 3,4-Dihydroxymandelaldehyde:NAD+ oxidoreductase, EC 1.2.1.3, 1.1.1.70
   H2O + NAD + 3,4-Dihydroxymandelaldehyde <-> 2 H+ + NADH + Dihydroxymandelic acid  (cytosol)
   Genes: k141_44_43_1347
   KEGG R04882; MetaNetX MNXR109188

16. 3-Methoxy-4-hydroxyphenylglycolaldehyde:NAD+ oxidoreductase, EC 1.2.1.3, 1.1.1.70
   H2O + NAD + 3-Methoxy-4-hydroxyphenylglycolaldehyde <-> 2 H+ + NADH + Vanillylmandelic acid  (cytosol)
   Genes: k141_44_43_1347
   KEGG R04891; MetaNetX MNXR109196

17. 5-Hydroxyindoleacetaldehyde:NAD+ oxidoreductase, EC 1.2.1.3, 1.1.1.70
   H2O + NAD + 5-Hydroxyindoleacetaldehyde <-> 2 H+ + NADH + 5-Hydroxyindoleacetate  (cytosol)
   Genes: k141_44_43_1347
   KEGG R04903; MetaNetX MNXR109205

18. N4-Acetylaminobutanal:NAD+ oxidoreductase, EC 1.2.1.3, 1.1.1.70
   H2O + NAD + N4-Acetylaminobutanal <-> 2 H+ + NADH + 4-Acetamidobutanoate  (cytosol)
   Genes: k141_44_43_1347
   KEGG R05050; MetaNetX MNXR101805

19. Chloroacetaldehyde:NAD+ oxidoreductase, EC 1.2.1.3, 1.1.1.70
   H2O + NAD + 2-Chloroethanal <-> 2 H+ + NADH + Chloroacetic acid  (cytosol)
   Genes: k141_44_43_1347
   KEGG R05286; MetaNetX MNXR109457

20. Aldehyde:NAD+ oxidoreductase, EC 1.2.1.3, 1.1.1.70
   H2O + NAD + Perillaldehyde <-> 2 H+ + NADH + Perillic acid  (cytosol)
   Genes: k141_44_43_1347
   KEGG R06366; MetaNetX MNXR110183

21. 1-octanal dehydrogenase (NAD+), EC 1.2.1.3, 1.1.1.70
   H2O + NAD + octanal <-> 2 H+ + NADH + octanoate  (cytosol)
   Genes: k141_44_43_1347
   MetaNetX MNXR95760

22. fatty aldehyde dehydrogenase, EC 1.2.1.3, 1.1.1.70
   H2O + NAD + 1-Octanal <-> 2 H+ + NADH + octanoate  (cytosol)
   Genes: k141_44_43_1347

23. aldehyde dehydrogenase, putative / antiquitin, putative, EC 1.2.1.3, 1.1.1.70
   H2O + NADP + Acetaldehyde -> 2 H+ + NADPH + Acetate  (cytosol)
   Genes: k141_44_43_1347

24. 3-Butyn-1-al:NAD+ oxidoreductase, EC 1.2.1.3, 1.1.1.70
   H2O + NAD + 3-Butyn-1-al <-> 2 H+ + NADH + 3-Butynoate  (cytosol)
   Genes: k141_44_43_1347

25. ALDEHYDE DEHYDROGENASE, EC 1.2.1.3, 1.1.1.70
   H2O + NAD + 2-Oxopropanal -> Pyruvate + 2 H+ + NADH  (cytosol)
   Genes: k141_44_43_1347